Pathway: Flagellar assembly - Magnetospirillum gryphiswaldense MSR-1 v2
KEGG pathway mgy02040
Organism: Magnetospirillum gryphiswaldense MSR-1 v2 (Prokaryotes > Bacteria > Alphaproteobacteria > Magnetospirillum)
Genes are placed on KEGG's reference pathway by orthology. The organism may not use every step.
Only part of this genome's gene assignments is listed here.
Class: Cellular Processes > Cell motility

[Genes]
MGMSRv2__3717: putative flagellar protein [K02386]
MGMSRv2__2980: putative flagellar basal-body rod protein FlgB [K02387]
flgC (MGMSRv2__2981): flagellar basal-body rod protein FlgC (cell-proximal rod protein) [K02388]
MGMSRv2__0096: putative basal-body rod modification protein flgD [K02389]
MGMSRv2__2995: Basal-body rod modification protein FlgD [K02389]
MGMSRv2__0095: putative flagellar hook protein FlgE [K02390]
MGMSRv2__2013: putative fagellar hook-basal body protein, FlgE/F/G [K02390]
flgE (MGMSRv2__2996): Flagellar hook protein FlgE [K02390]
MGMSRv2__3715: putative flagellar protein [K02391]
flgG (MGMSRv2__3716): flagellar component of cell-distal portion of basal-body rod [K02392]
flgH (MGMSRv2__3718): Flagellar L-ring protein [K02393]
flgI (MGMSRv2__2111): Flagellar P-ring protein (basal body P-ring protein) [K02394]
MGMSRv2__2112: putative flagellar protein FlgJ, N-terminal [K02395]
MGMSRv2__0092: putative flagellar hook-associated protein flgK [K02396]
MGMSRv2__2114: putative flagellar hook-associated protein [K02396]
MGMSRv2__0091: putative Flagellin and hook associated protein [K02397]
MGMSRv2__2115: putative flagellin [K02397]
flhA (MGMSRv2__3625): Flagellar biosynthesis protein flhA [K02400]
flhB (MGMSRv2__2985): flagellar export pore protein [K02401]
MGMSRv2__0103: putative flagellar filament structural protein (flagellin) [K02406]
MGMSRv2__0166: putative flagellin domain protein [K02406]
MGMSRv2__0167: putative flagellin domain protein [K02406]
MGMSRv2__4213: putative Flagellin [K02406]
MGMSRv2__4245: putative Flagellin [K02406]
MGMSRv2__0102: putative Flagellar hook-associated protein 2 (FliD, filament cap protein) [K02407]
fliE (MGMSRv2__2982): Flagellar hook-basal body complex protein fliE [K02408]
fliF (MGMSRv2__3631): Flagellar basal body M-ring protein [K02409]
fliG (MGMSRv2__3630): Flagellar motor switch protein fliG [K02410]
MGMSRv2__3629: putative Flagellar biosynthesis protein [K02411]
fliI (MGMSRv2__4085): flagellum-specific ATP synthase [K02412; EC 7.4.2.8]
MGMSRv2__4086: conserved protein of unknown function [K02413]
MGMSRv2__2994: Flagellar hook-length control protein [K02414]
MGMSRv2__1165: conserved protein of unknown function [K02415]
fliL (MGMSRv2__3714): Flagellar FliL protein [K02415]
fliM (MGMSRv2__3713): Flagellar motor switch protein FliM [K02416]
MGMSRv2__2064: putative flagellar motor switch FliN/Type III secretion HrcQb [K02417]
fliN (MGMSRv2__3628): Flagellar motor switch protein FliN [K02417]
MGMSRv2__2977: putative Flagellar assembly protein FliO [K02418]
fliP (MGMSRv2__2976): Flagellar transport protein FliP [K02419]
fliQ (MGMSRv2__2983): Flagellar biosynthetic protein FliQ [K02420]
MGMSRv2__2984: putative Flagellar biosynthetic protein fliR [K02421]
MGMSRv2__0101: putative Flagellar protein(chaperone) [K02422]
MGMSRv2__1013: putative flagellar motor component [K02556]
MGMSRv2__1101: putative Motility protein A [K02556]
MGMSRv2__0245: Putative outer membrane protein, OmpA/MotB, C-terminal [K02557]
MGMSRv2__1012: putative flagellar motor apparatus component [K02557]
MGMSRv2__1100: putative Flagellar motor protein [K02557]
rpoD (MGMSRv2__3016): RNA polymerase primary sigma factor [K03086]
rpoN (MGMSRv2__4139): RNA polymerase sigma-54 factor [K03092]
flbD (MGMSRv2__3627): Transcriptional regulatory protein flbD [K10943]
